One carbon pool by folate in Buchnera aphidicola subsp. Cinara cedri (strain Cc)
Subsystem of Path2Models BMID000000141025, a genome-scale metabolic model of Buchnera aphidicola subsp. Cinara cedri (strain Cc). It holds 14 reactions and 12 genes.
The model assigns no subsystems; reactions are grouped by the KEGG pathway of their KEGG reaction, so a group may be only a fragment of its pathway. Arrows are two-way because the pipeline did not curate directions.

1. 5,10-Methylenetetrahydrofolate:glycine hydroxymethyltransferase (MNXR2619_i), EC 2.1.2.1
   (6R)-5,10-methylenetetrahydrofolate + H2O + glycine <=> L-serine + (6S)-5,6,7,8-tetrahydrofolate  (intracellular)
   Genes: BCc_178 or MetaCyc_BU289_MONOMER

2. 10-Formyltetrahydrofolate:L-methionyl-tRNA N-formyltransferase (MNXR55425_i), EC 2.1.2.9
   (6S)-5,6,7,8-tetrahydrofolate + N-formylmethionyl-tRNA(fMet) <=> 10-formyltetrahydrofolate(2-) + Met-tRNA(Met)  (intracellular)
   Genes: BCc_314

3. 5,10-Methenyltetrahydrofolate 5-hydrolase (decyclizing) (MNXR3641_i), EC 3.5.4.9, 6.3.4.3
   H2O + (6R)-5,10-methenyltetrahydrofolate <=> H(+) + 10-formyltetrahydrofolate(2-)  (intracellular)
   Genes: BCc_305 or MetaCyc_BU486_MONOMER

4. 10-Formyltetrahydrofolate:5'-phosphoribosyl-5-amino-4-imidazolecarboxamide formyltransferase (MNXR588_i), EC 2.1.2.3
   10-formyltetrahydrofolate(2-) + 5-amino-1-(5-phospho-D-ribosyl)imidazole-4-carboxamide(2-) <=> 5-formamido-1-(5-phospho-D-ribosyl)imidazole-4-carboxamide(2-) + (6S)-5,6,7,8-tetrahydrofolate  (intracellular)
   Genes: MetaCyc_BU031_MONOMER

5. 5-Methyltetrahydrofolate:L-homocysteine S-methyltransferase (MNXR3495_i), EC 2.1.1.13, 2.1.1.14
   L-methionine zwitterion + (6S)-5,6,7,8-tetrahydrofolate <=> homocysteine zwitterion + 5-methyltetrahydrofolate(2-)  (intracellular)
   Genes: BCc_017 or MetaCyc_BU030_MONOMER

6. 5-methyltetrahydrofolate:NADP+ oxidoreductase (MNXR3645_i), EC 1.5.1.20, 1.7.99.5
   H(+) + (6R)-5,10-methylenetetrahydrofolate + NADPH <=> 5-methyltetrahydrofolate(2-) + NADP(+)  (intracellular)
   Genes: BCc_030

7. 5-methyltetrahydrofolate:NAD+ oxidoreductase (MNXR3644_i), EC 1.5.1.20
   H(+) + NADH(2-) + (6R)-5,10-methylenetetrahydrofolate <=> 5-methyltetrahydrofolate(2-) + NAD(+)  (intracellular)
   Genes: BCc_030 or MetaCyc_BU046_MONOMER

8. 5-methyltetrahydrofolate:ferredoxin oxidoreductase (MNXR8683_i), EC 1.5.7.1
   2 H(+) + 2 reduced ferredoxin + (6R)-5,10-methylenetetrahydrofolate <=> 2 oxidized ferredoxin + 5-methyltetrahydrofolate(2-)  (intracellular)
   Genes: BCc_030

9. 5,10-methylenetetrahydrofolate:NAD+ oxidoreductase (MNXR3643_i), EC 1.5.1.15, 1.5.1.5
   (6R)-5,10-methylenetetrahydrofolate + NAD(+) <=> NADH(2-) + (6R)-5,10-methenyltetrahydrofolate  (intracellular)
   Genes: BCc_305

10. 5,10-methylenetetrahydrofolate:NADP+ oxidoreductase (MNXR3642_i), EC 1.5.1.5
   (6R)-5,10-methylenetetrahydrofolate + NADP(+) <=> (6R)-5,10-methenyltetrahydrofolate + NADPH  (intracellular)
   Genes: BCc_305 or MetaCyc_BU486_MONOMER

11. 5,6,7,8-tetrahydrofolate:NADP+ oxidoreductase (MNXR1561_i), EC 1.5.1.3
   H(+) + dihydrofolate(2-) + NADPH <=> NADP(+) + (6S)-5,6,7,8-tetrahydrofolate  (intracellular)
   Genes: MetaCyc_BU143_MONOMER

12. 5,10-Methylenetetrahydrofolate:D-alanine 2-hydroxymethyltransferase (MNXR14750_i), EC 2.1.2.7
   D-alanine zwitterion + (6R)-5,10-methylenetetrahydrofolate + H2O <=> 2-methylserine zwitterion + (6S)-5,6,7,8-tetrahydrofolate  (intracellular)
   Genes: BCc_178

13. S-aminomethyldihydrolipoylprotein:(6S)-tetrahydrofolate aminomethyltransferase (ammonia-forming) (MNXR55550_i), EC 2.1.2.10
   NH4(+) + dihydrolipoylprotein + (6R)-5,10-methylenetetrahydrofolate <=> (6S)-5,6,7,8-tetrahydrofolate + S(8)-aminomethyldihydrolipoylprotein  (intracellular)
   Genes: BCc_178

14. 5,10-Methylenetetrahydrofolate:dUMP C-methyltransferase (MNXR5095_i), EC 2.1.1.45
   (6R)-5,10-methylenetetrahydrofolate + dUMP <=> dTMP + dihydrofolate(2-)  (intracellular)
   Genes: MetaCyc_BU440_MONOMER

Genes: BCc_178, MetaCyc_BU289_MONOMER, BCc_030, MetaCyc_BU046_MONOMER, BCc_305, MetaCyc_BU486_MONOMER, BCc_314, BCc_017, MetaCyc_BU030_MONOMER, MetaCyc_BU143_MONOMER, MetaCyc_BU440_MONOMER, MetaCyc_BU031_MONOMER